iCTH725 (maranasgroup/iCTH669): genome-scale metabolic model of an organism or community that the file does not name
File iCTH725.sbml in the GitHub repository maranasgroup/iCTH669.
This genome-scale model of Clostridium thermocellum is built upon the genome-scale model presented in:
Title: Development of a Genome-Scale Metabolic Model of Clostridium thermocellum and Its Applications for Integration of Multi-Omics Datasets and Computational Strain Design
Authors: Garcia, Sergio; Thompson, R. Adam; Giannone, Richard J.; Dash, Satyakam; Maranas, Costas D. ; and Trinh, Cong T.
Journal: Fronteirs in Bioengineering and Biotechnology
This new model is named XXXXXX, as indicated above.
KEGG genome identifier: T00474

The model has 872 reactions, 812 metabolites and 728 genes. Metabolites by compartment: cytosol 738, extracellular space 74.
The model file names no subsystems; reactions are grouped by the subsystem or pathway that their identifiers have in BiGG, VMH, KEGG or MetaCyc, so a group may be only a fragment of its pathway.

Subsystems (reactions, genes):
- Cofactor and Prosthetic Group Biosynthesis: 65, 80
- Exchange and demand reactions: 64, 0
- Nucleotide Salvage Pathway: 61, 25
- Transport: 54, 122
- Reactions with no subsystem: 53, 111
- Cell Envelope Biosynthesis: 46, 33
- Alternate Carbon Metabolism: 32, 33
- Arginine and proline metabolism: 23, 28
- Transport, extracellular: 20, 41
- tRNA charging: 20, 21
- Pyrimidine metabolism: 18, 5
- Purine and Pyrimidine Biosynthesis: 18, 17
- Glycolysis / Gluconeogenesis: 14, 24
- Histidine metabolism: 14, 15
- Cysteine Metabolism: 13, 18
- Tyrosine, Tryptophan, and Phenylalanine Metabolism: 13, 20
- Valine, leucine, and isoleucine metabolism: 12, 12
- Methionine Metabolism: 12, 14
- Membrane Lipid Metabolism: 11, 7
- Phenylalanine, tyrosine and tryptophan biosynthesis: 10, 12
- Threonine and Lysine Metabolism: 9, 12
- Pyruvate metabolism: 8, 8
- Folate biosynthesis: 8, 4
- Amino sugar and nucleotide sugar metabolism: 7, 8
- Folate Metabolism: 7, 6
- Valine, leucine and isoleucine biosynthesis: 7, 7
- Limonene and pinene degradation: 7, 8
- Alanine and Aspartate Metabolism: 6, 14
- Fatty acid biosynthesis: 6, 9
- Naphthalene degradation: 6, 4
- ATP-driven transport: 6, 8
- NAD Metabolism: 5, 5
- Citric Acid Cycle: 5, 6
- Glycine, serine and threonine metabolism: 5, 8
- Fructose and mannose metabolism: 5, 6
- Propanoate metabolism: 5, 12
- One carbon pool by folate: 5, 4
- Pentose phosphate pathway: 5, 7
- Phenylalanine metabolism: 5, 4
- Peptidoglycan biosynthesis: 5, 2
- Complex Alcohol Metabolism: 5, 1
- Glutamate metabolism: 4, 14
- Glycine and Serine Metabolism: 4, 5
- Aminosugar metabolism: 4, 8
- Purine metabolism: 4, 6
- Glycerophospholipid metabolism: 4, 3
- Butanoate metabolism: 4, 5
- Amino Acid Metabolism: 4, 6
- Valine, leucine and isoleucine degradation: 4, 2
- Peptidoglycan Metabolism: 4, 2
- Biosynthesis of steroids: 4, 5
- Central Metabolism: 3, 15
- Citrate cycle (TCA cycle): 3, 4
- Galactose metabolism: 3, 3
- Nucleotides: 3, 4
- Pantothenate and CoA biosynthesis: 3, 2
- Glycerolipid metabolism: 3, 2
- Lysine biosynthesis: 3, 2
- Nicotinate and nicotinamide metabolism: 3, 2
- Terpenoid backbone biosynthesis: 3, 4
- Drug metabolism - other enzymes: 3, 3
- Anaplerotic Reactions: 2, 2
- Aminosugars metabolism: 2, 2
- Alanine, aspartate and glutamate metabolism: 2, 1
- Thiamine metabolism: 2, 1
- Pentose and glucuronate interconversions: 2, 2
- Energy Metabolism: 2, 3
- Oxidative Phosphorylation: 2, 5
- Cysteine and methionine metabolism: 2, 4
- Tryptophan metabolism: 2, 1
- Penicillin and cephalosporin biosynthesis: 2, 1
- Porphyrin and chlorophyll metabolism: 2, 2
- Benzoate degradation: 2, 3
- Aminobenzoate degradation: 2, 5
- Vitamins and Cofactor Biosynthesis: 2, 1
- Tropane, piperidine and pyridine alkaloid biosynthesis: 2, 5
- Bisphenol degradation: 2, 4
- Cofactor biosynthesis: Thiamine (B1): 2, 4
- Lipopolysaccharide Biosynthesis / Recycling: 2, 1
- Methanogenesis: 2, 3
- Glycolysis / Gluconeogenesis;Alanine and aspartate metabolism: 1, 3
- Glutamate metabolism;Nitrogen metabolism: 1, 5
- UREA CYCLE: 1, 7
- Nitrite metabolism: 1, 1
- Glutathione metabolism: 1, 0
- TCA cycle: 1, 3
- Nucleotide Metabolism: 1, 1
- Glyoxylate Metabolism: 1, 1
- superpathway of L-methionine biosynthesis (by sulfhydrylation): 1, 3
- Sulfur metabolism: 1, 2
- Biosynthesis of 12-, 14- and 16-membered macrolides: 1, 1
- Cellulose Metabolism: 1, 1
- Methionine and cysteine metabolism: 1, 2
- N-Glycan biosynthesis: 1, 3
- Methylglyoxal Metabolism: 1, 1
- Biotin metabolism: 1, 1
- Zeatin biosynthesis: 1, 1
- Fatty acid activation: 1, 1
- Glycine, serine and threonine metabolism;Lysine biosynthesis: 1, 2
- Murein Biosynthesis: 1, 2
- Pyrimidine Biosynthesis: 1, 2
- Glyoxylate and dicarboxylate metabolism: 1, 1
- Urea cycle and metabolism of amino groups: 1, 1
- Cholesterol metabolism: 1, 1
- L-lysine biosynthesis I: 1, 1
- Urea cycle/amino group metabolism: 1, 1
- Carbohydrate Metabolism: 1, 0
- Cofactor and Prosthetic Group Biosynthesis, Pantothenate and CoA Biosynthesis: 1, 1
- Energy Production and Conversion: 1, 2
- Lysine degradation: 1, 1
- Sphingolipid metabolism: 1, 1
- Purine metabolism (De novo): 1, 1
- CoA Biosynthesis: 1, 1
- Tetrahydrobiopterin: 1, 1
- gallate degradation II: 1, 3
- Riboflavin metabolism: 1, 1
- lactose degradation II: 1, 1
- Tyrosine metabolism: 1, 1
- Cyanoamino acid metabolism: 1, 3
- Stilbene, coumarine and lignin biosynthesis: 1, 3
- Respiration: 1, 3
- Cofactor biosynthesis: Vitamin B6: 1, 1
- Vitamin B12 metabolism: 1, 1
- Phenylpropanoid biosynthesis: 1, 1
- Caprolactam degradation: 1, 4
- Fatty acid synthesis: 1, 2
- Geraniol degradation: 1, 1
- ribose phosphorylation: 1, 1
- Methane metabolism: 1, 1
- Hydrogen production: 1, 4
- mixed acid fermentation: 1, 1
- iron reduction and absorption: 1, 0
- Nucleotide sugar metabolism: 1, 0
- Aromatic Compounds Degradation, Phenylacetyl CoA Catabolom: 1, 0
- Starch and sucrose metabolism: 1, 0
- Biosynthesis of unsaturated fatty acids: 1, 1
- Cell Wall/Membrane/Envelope Metabolism: 1, 0
- Teichoic acid biosynthesis: 1, 0
- Biomass and maintenance functions: 1, 0
- (aminomethyl)phosphonate degradation: 1, 1
- sedoheptulose bisphosphate bypass: 1, 1
- Transport of unknown mechanism: 1, 1
- Alternate Carbon and Nitrogen source, D Amino acids Metabolism: 1, 0
- Exchange Flux: 1, 0

Biomass reaction C. therm biomass objective function for cellulose grown cultures: 0.378968 L Alanine c + 0.131912 L Arginine c + 0.216102 L Asparagine c + 0.228155 L Aspartate c + 0.0511929 L Cysteine c + 0.27602 L Glutamate c + 0.0930066 L Glutamine c + 0.471119 Glycine_c + 0.0487432 L Histidine c + 0.342363 L Isoleucine c + 0.34922 L Leucine c + 0.291111 L Lysine c + 0.089058 L Methionine c + 0.135789 L Phenylalanine c + 0.155894 L Proline c + 0.30441 L Serine c + 0.224097 L Threonine c + 0.0229675 L Tryptophan c + 0.123469 L Tyrosine c + 0.321351 L Valine c + 0.00494355 AMP_c + 0.0171472 NAD_c + 0.000991378 NADP_c + 0.000222757 NADPH_c + 0.738294 K plus c + 0.106336 Mg_c + 0.00360622 Iron (Fe3+) + 0.00334996 Ca2 plus c + 0.000959276 PPi_c + 0.0172305 dATP_c + 0.00998415 dCTP_c + 0.00918992 dGTP_c + 0.0175554 TTP_c + 0.0267747 CTP_c + 0.0245755 GTP_c + 0.041769 UTP_c + 1.74471e-06 d-alanine substituted lipoteichoic acid + 6.61128e-07 glucose substituted lipoteichoic acid + 5.91937e-07 n-acetyl-d-glucosamine substituted lipoteichoic acid + 1.41446e-06 unsubstituted lipoteichoic acid + 8.43156e-06 monoglucosyldiglycerol + 1.09232e-05 diglucosyl-1,2 diacylglycerol + 6.57381e-06 triglucosyl-1,2 diacylglycerol + 1.06934e-06 Cardiolipin_c + 1.73924e-05 Phosphatidylglycerol_c + 2.11727e-06 3-O-L-Lysyl-1-O-phosphatidylglycerol + 5.52985e-05 phosphatidylethanolamine + 0.101662 peptidoglycan + 0.00361304 glycerol teichoic acid unlinked unsubstituted + 0.00234026 Alanyl-glycerol teichoic acid + 0.00181381 glycerol teichoic acid unlinked glucose substituted + 0.00311529 minor teichoic acid (tcam, acetylgalactosamine glucose phosphate) + 13.5171 H2O_c + 13.5599 ATP_c => 13.5144 ADP_c + 13.5171 H plus c + 13.5021 Phosphate_c + Alanyl-glycerol teichoic acid